One subsystem of AGORA2 Bacteroides fragilis HMW 616, a genome-scale metabolic model of Bacteroides fragilis HMW 616, version 2.01: 3 reactions and 3 genes.

- 2,6-Dihydroxypseudooxynicotine + H2O <-> 2,6-Dihydroxypyridine + 4-Methylaminobutyrate + H+ in the cytosol. 2,6-dihydroxypseudooxynicotine hydrolase, encoded by HMPREF1205_RS12985.
- 2,3-Dimethylmalate <-> Propionate + Pyruvate in the cytosol. 2,3-Dimethylmalate pyruvate-lyase, encoded by WP_005776026.1.
- Methylitaconate <-> 2,3-Dimethylmaleate in the cytosol. Methylitaconate delta2-delta3-isomerase, encoded by WP_005819105.1.

Genes: HMPREF1205_RS12985, WP_005776026.1, WP_005819105.1

Subsystem: Nicotine degradation